1-acyl-sn-glycerol-3-phosphate acyltransferase epsilon (gene AGPAT5, UniProt Q9NUQ2, HMDBP03003, locus 8p23.1); also called 1-AGP acyltransferase 5, 1-AGPAT 5, 1-acylglycerol-3-phosphate O-acyltransferase 5, LPAAT-epsilon, Lysophosphatidic acid acyltransferase epsilon (part 29 of 90)

Organism: Homo sapiens

Pathways:
Cardiolipin Biosynthesis CL(a-13:0/i-18:0/i-13:0/i-14:0) (SMP47323); Cardiolipin Biosynthesis CL(a-13:0/i-18:0/i-13:0/i-15:0) (SMP47324); Cardiolipin Biosynthesis CL(a-13:0/i-18:0/i-13:0/i-16:0) (SMP47325); Cardiolipin Biosynthesis CL(a-13:0/i-18:0/i-13:0/i-17:0) (SMP47326); Cardiolipin Biosynthesis CL(a-13:0/i-18:0/i-13:0/i-18:0) (SMP47327); Cardiolipin Biosynthesis CL(a-13:0/i-18:0/i-13:0/i-19:0) (SMP47328); Cardiolipin Biosynthesis CL(a-13:0/i-18:0/i-13:0/i-20:0) (SMP47329); Cardiolipin Biosynthesis CL(a-13:0/i-18:0/i-13:0/i-21:0) (SMP47330); Cardiolipin Biosynthesis CL(a-13:0/i-18:0/i-13:0/i-22:0) (SMP47331); Cardiolipin Biosynthesis CL(a-13:0/i-18:0/i-13:0/i-24:0) (SMP47332); Cardiolipin Biosynthesis CL(a-13:0/i-18:0/i-14:0/18:2(9Z,11Z)) (SMP47333); Cardiolipin Biosynthesis CL(a-13:0/i-18:0/i-14:0/a-13:0) (SMP47334); Cardiolipin Biosynthesis CL(a-13:0/i-18:0/i-14:0/a-15:0) (SMP47335); Cardiolipin Biosynthesis CL(a-13:0/i-18:0/i-14:0/a-17:0) (SMP47336); Cardiolipin Biosynthesis CL(a-13:0/i-18:0/i-14:0/a-21:0) (SMP47337); Cardiolipin Biosynthesis CL(a-13:0/i-18:0/i-14:0/a-25:0) (SMP47338); Cardiolipin Biosynthesis CL(a-13:0/i-18:0/i-14:0/i-12:0) (SMP47339); Cardiolipin Biosynthesis CL(a-13:0/i-18:0/i-14:0/i-13:0) (SMP47340); Cardiolipin Biosynthesis CL(a-13:0/i-18:0/i-14:0/i-14:0) (SMP47341); Cardiolipin Biosynthesis CL(a-13:0/i-18:0/i-14:0/i-15:0) (SMP47342); Cardiolipin Biosynthesis CL(a-13:0/i-18:0/i-14:0/i-16:0) (SMP47343); Cardiolipin Biosynthesis CL(a-13:0/i-18:0/i-14:0/i-17:0) (SMP47344); Cardiolipin Biosynthesis CL(a-13:0/i-18:0/i-14:0/i-18:0) (SMP47345); Cardiolipin Biosynthesis CL(a-13:0/i-18:0/i-14:0/i-19:0) (SMP47346); Cardiolipin Biosynthesis CL(a-13:0/i-18:0/i-14:0/i-20:0) (SMP47347); Cardiolipin Biosynthesis CL(a-13:0/i-18:0/i-14:0/i-21:0) (SMP47348); Cardiolipin Biosynthesis CL(a-13:0/i-18:0/i-14:0/i-22:0) (SMP47349); Cardiolipin Biosynthesis CL(a-13:0/i-18:0/i-14:0/i-24:0) (SMP47350); Cardiolipin Biosynthesis CL(a-13:0/i-18:0/i-15:0/18:2(9Z,11Z)) (SMP47351); Cardiolipin Biosynthesis CL(a-13:0/i-18:0/i-15:0/a-13:0) (SMP47352); Cardiolipin Biosynthesis CL(a-13:0/i-18:0/i-15:0/a-15:0) (SMP47353); Cardiolipin Biosynthesis CL(a-13:0/i-18:0/i-15:0/a-17:0) (SMP47354); Cardiolipin Biosynthesis CL(a-13:0/i-18:0/i-15:0/a-21:0) (SMP47355); Cardiolipin Biosynthesis CL(a-13:0/i-18:0/i-15:0/a-25:0) (SMP47356); Cardiolipin Biosynthesis CL(a-13:0/i-18:0/i-15:0/i-12:0) (SMP47357); Cardiolipin Biosynthesis CL(a-13:0/i-18:0/i-15:0/i-13:0) (SMP47358); Cardiolipin Biosynthesis CL(a-13:0/i-18:0/i-15:0/i-14:0) (SMP47359); Cardiolipin Biosynthesis CL(a-13:0/i-18:0/i-15:0/i-15:0) (SMP47360); Cardiolipin Biosynthesis CL(a-13:0/i-18:0/i-15:0/i-16:0) (SMP47361); Cardiolipin Biosynthesis CL(a-13:0/i-18:0/i-15:0/i-17:0) (SMP47362); Cardiolipin Biosynthesis CL(a-13:0/i-18:0/i-15:0/i-18:0) (SMP47363); Cardiolipin Biosynthesis CL(a-13:0/i-18:0/i-15:0/i-19:0) (SMP47364); Cardiolipin Biosynthesis CL(a-13:0/i-18:0/i-15:0/i-20:0) (SMP47365); Cardiolipin Biosynthesis CL(a-13:0/i-18:0/i-15:0/i-21:0) (SMP47366); Cardiolipin Biosynthesis CL(a-13:0/i-18:0/i-15:0/i-22:0) (SMP47367); Cardiolipin Biosynthesis CL(a-13:0/i-18:0/i-15:0/i-24:0) (SMP47368); Cardiolipin Biosynthesis CL(a-13:0/i-18:0/i-16:0/18:2(9Z,11Z)) (SMP47369); Cardiolipin Biosynthesis CL(a-13:0/i-18:0/i-16:0/a-13:0) (SMP47370); Cardiolipin Biosynthesis CL(a-13:0/i-18:0/i-16:0/a-15:0) (SMP47371); Cardiolipin Biosynthesis CL(a-13:0/i-18:0/i-16:0/a-17:0) (SMP47372); Cardiolipin Biosynthesis CL(a-13:0/i-18:0/i-16:0/a-21:0) (SMP47373); Cardiolipin Biosynthesis CL(a-13:0/i-18:0/i-16:0/a-25:0) (SMP47374); Cardiolipin Biosynthesis CL(a-13:0/i-18:0/i-16:0/i-12:0) (SMP47375); Cardiolipin Biosynthesis CL(a-13:0/i-18:0/i-16:0/i-13:0) (SMP47376); Cardiolipin Biosynthesis CL(a-13:0/i-18:0/i-16:0/i-14:0) (SMP47377); Cardiolipin Biosynthesis CL(a-13:0/i-18:0/i-16:0/i-15:0) (SMP47378); Cardiolipin Biosynthesis CL(a-13:0/i-18:0/i-16:0/i-16:0) (SMP47379); Cardiolipin Biosynthesis CL(a-13:0/i-18:0/i-16:0/i-17:0) (SMP47380); Cardiolipin Biosynthesis CL(a-13:0/i-18:0/i-16:0/i-18:0) (SMP47381); Cardiolipin Biosynthesis CL(a-13:0/i-18:0/i-16:0/i-19:0) (SMP47382); Cardiolipin Biosynthesis CL(a-13:0/i-18:0/i-16:0/i-20:0) (SMP47383); Cardiolipin Biosynthesis CL(a-13:0/i-18:0/i-16:0/i-21:0) (SMP47384); Cardiolipin Biosynthesis CL(a-13:0/i-18:0/i-16:0/i-22:0) (SMP47385); Cardiolipin Biosynthesis CL(a-13:0/i-18:0/i-16:0/i-24:0) (SMP47386); Cardiolipin Biosynthesis CL(a-13:0/i-18:0/i-17:0/18:2(9Z,11Z)) (SMP47387); Cardiolipin Biosynthesis CL(a-13:0/i-18:0/i-17:0/a-13:0) (SMP47388); Cardiolipin Biosynthesis CL(a-13:0/i-18:0/i-17:0/a-15:0) (SMP47389); Cardiolipin Biosynthesis CL(a-13:0/i-18:0/i-17:0/a-17:0) (SMP47390); Cardiolipin Biosynthesis CL(a-13:0/i-18:0/i-17:0/a-21:0) (SMP47391); Cardiolipin Biosynthesis CL(a-13:0/i-18:0/i-17:0/a-25:0) (SMP47392); Cardiolipin Biosynthesis CL(a-13:0/i-18:0/i-17:0/i-12:0) (SMP47393); Cardiolipin Biosynthesis CL(a-13:0/i-18:0/i-17:0/i-13:0) (SMP47394); Cardiolipin Biosynthesis CL(a-13:0/i-18:0/i-17:0/i-14:0) (SMP47395); Cardiolipin Biosynthesis CL(a-13:0/i-18:0/i-17:0/i-15:0) (SMP47396); Cardiolipin Biosynthesis CL(a-13:0/i-18:0/i-17:0/i-16:0) (SMP47397); Cardiolipin Biosynthesis CL(a-13:0/i-18:0/i-17:0/i-17:0) (SMP47398); Cardiolipin Biosynthesis CL(a-13:0/i-18:0/i-17:0/i-18:0) (SMP47399); Cardiolipin Biosynthesis CL(a-13:0/i-18:0/i-17:0/i-19:0) (SMP47400); Cardiolipin Biosynthesis CL(a-13:0/i-18:0/i-17:0/i-20:0) (SMP47401); Cardiolipin Biosynthesis CL(a-13:0/i-18:0/i-17:0/i-21:0) (SMP47402); Cardiolipin Biosynthesis CL(a-13:0/i-18:0/i-17:0/i-22:0) (SMP47403); Cardiolipin Biosynthesis CL(a-13:0/i-18:0/i-17:0/i-24:0) (SMP47404); Cardiolipin Biosynthesis CL(a-13:0/i-18:0/i-18:0/18:2(9Z,11Z)) (SMP47405); Cardiolipin Biosynthesis CL(a-13:0/i-18:0/i-18:0/a-13:0) (SMP47406); Cardiolipin Biosynthesis CL(a-13:0/i-18:0/i-18:0/a-15:0) (SMP47407); Cardiolipin Biosynthesis CL(a-13:0/i-18:0/i-18:0/a-17:0) (SMP47408); Cardiolipin Biosynthesis CL(a-13:0/i-18:0/i-18:0/a-21:0) (SMP47409); Cardiolipin Biosynthesis CL(a-13:0/i-18:0/i-18:0/a-25:0) (SMP47410); Cardiolipin Biosynthesis CL(a-13:0/i-18:0/i-18:0/i-12:0) (SMP47411); Cardiolipin Biosynthesis CL(a-13:0/i-18:0/i-18:0/i-13:0) (SMP47412); Cardiolipin Biosynthesis CL(a-13:0/i-18:0/i-18:0/i-14:0) (SMP47413); Cardiolipin Biosynthesis CL(a-13:0/i-18:0/i-18:0/i-15:0) (SMP47414); Cardiolipin Biosynthesis CL(a-13:0/i-18:0/i-18:0/i-16:0) (SMP47415); Cardiolipin Biosynthesis CL(a-13:0/i-18:0/i-18:0/i-17:0) (SMP47416); Cardiolipin Biosynthesis CL(a-13:0/i-18:0/i-18:0/i-18:0) (SMP47417); Cardiolipin Biosynthesis CL(a-13:0/i-18:0/i-18:0/i-19:0) (SMP47418); Cardiolipin Biosynthesis CL(a-13:0/i-18:0/i-18:0/i-20:0) (SMP47419); Cardiolipin Biosynthesis CL(a-13:0/i-18:0/i-18:0/i-21:0) (SMP47420); Cardiolipin Biosynthesis CL(a-13:0/i-18:0/i-18:0/i-22:0) (SMP47421); Cardiolipin Biosynthesis CL(a-13:0/i-18:0/i-18:0/i-24:0) (SMP47422); Cardiolipin Biosynthesis CL(a-13:0/i-18:0/i-19:0/18:2(9Z,11Z)) (SMP47423); Cardiolipin Biosynthesis CL(a-13:0/i-18:0/i-19:0/a-13:0) (SMP47424); Cardiolipin Biosynthesis CL(a-13:0/i-18:0/i-19:0/a-15:0) (SMP47425); Cardiolipin Biosynthesis CL(a-13:0/i-18:0/i-19:0/a-17:0) (SMP47426); Cardiolipin Biosynthesis CL(a-13:0/i-18:0/i-19:0/a-21:0) (SMP47427); Cardiolipin Biosynthesis CL(a-13:0/i-18:0/i-19:0/a-25:0) (SMP47428); Cardiolipin Biosynthesis CL(a-13:0/i-18:0/i-19:0/i-12:0) (SMP47429); Cardiolipin Biosynthesis CL(a-13:0/i-18:0/i-19:0/i-13:0) (SMP47430); Cardiolipin Biosynthesis CL(a-13:0/i-18:0/i-19:0/i-14:0) (SMP47431); Cardiolipin Biosynthesis CL(a-13:0/i-18:0/i-19:0/i-15:0) (SMP47432); Cardiolipin Biosynthesis CL(a-13:0/i-18:0/i-19:0/i-16:0) (SMP47433); Cardiolipin Biosynthesis CL(a-13:0/i-18:0/i-19:0/i-17:0) (SMP47434); Cardiolipin Biosynthesis CL(a-13:0/i-18:0/i-19:0/i-18:0) (SMP47435); Cardiolipin Biosynthesis CL(a-13:0/i-18:0/i-19:0/i-19:0) (SMP47436); Cardiolipin Biosynthesis CL(a-13:0/i-18:0/i-19:0/i-20:0) (SMP47437); Cardiolipin Biosynthesis CL(a-13:0/i-18:0/i-19:0/i-21:0) (SMP47438); Cardiolipin Biosynthesis CL(a-13:0/i-18:0/i-19:0/i-22:0) (SMP47439); Cardiolipin Biosynthesis CL(a-13:0/i-18:0/i-19:0/i-24:0) (SMP47440); Cardiolipin Biosynthesis CL(a-13:0/i-18:0/i-20:0/18:2(9Z,11Z)) (SMP47441); Cardiolipin Biosynthesis CL(a-13:0/i-18:0/i-20:0/a-13:0) (SMP47442); Cardiolipin Biosynthesis CL(a-13:0/i-18:0/i-20:0/a-15:0) (SMP47443); Cardiolipin Biosynthesis CL(a-13:0/i-18:0/i-20:0/a-17:0) (SMP47444); Cardiolipin Biosynthesis CL(a-13:0/i-18:0/i-20:0/a-21:0) (SMP47445); Cardiolipin Biosynthesis CL(a-13:0/i-18:0/i-20:0/a-25:0) (SMP47446); Cardiolipin Biosynthesis CL(a-13:0/i-18:0/i-20:0/i-12:0) (SMP47447); Cardiolipin Biosynthesis CL(a-13:0/i-18:0/i-20:0/i-13:0) (SMP47448); Cardiolipin Biosynthesis CL(a-13:0/i-18:0/i-20:0/i-14:0) (SMP47449); Cardiolipin Biosynthesis CL(a-13:0/i-18:0/i-20:0/i-15:0) (SMP47450); Cardiolipin Biosynthesis CL(a-13:0/i-18:0/i-20:0/i-16:0) (SMP47451); Cardiolipin Biosynthesis CL(a-13:0/i-18:0/i-20:0/i-17:0) (SMP47452); Cardiolipin Biosynthesis CL(a-13:0/i-18:0/i-20:0/i-18:0) (SMP47453); Cardiolipin Biosynthesis CL(a-13:0/i-18:0/i-20:0/i-19:0) (SMP47454); Cardiolipin Biosynthesis CL(a-13:0/i-18:0/i-20:0/i-20:0) (SMP47455); Cardiolipin Biosynthesis CL(a-13:0/i-18:0/i-20:0/i-21:0) (SMP47456); Cardiolipin Biosynthesis CL(a-13:0/i-18:0/i-20:0/i-22:0) (SMP47457); Cardiolipin Biosynthesis CL(a-13:0/i-18:0/i-20:0/i-24:0) (SMP47458); Cardiolipin Biosynthesis CL(a-13:0/i-18:0/i-21:0/18:2(9Z,11Z)) (SMP47459); Cardiolipin Biosynthesis CL(a-13:0/i-18:0/i-21:0/a-13:0) (SMP47460); Cardiolipin Biosynthesis CL(a-13:0/i-18:0/i-21:0/a-15:0) (SMP47461); Cardiolipin Biosynthesis CL(a-13:0/i-18:0/i-21:0/a-17:0) (SMP47462); Cardiolipin Biosynthesis CL(a-13:0/i-18:0/i-21:0/a-21:0) (SMP47463); Cardiolipin Biosynthesis CL(a-13:0/i-18:0/i-21:0/a-25:0) (SMP47464); Cardiolipin Biosynthesis CL(a-13:0/i-18:0/i-21:0/i-12:0) (SMP47465); Cardiolipin Biosynthesis CL(a-13:0/i-18:0/i-21:0/i-13:0) (SMP47466); Cardiolipin Biosynthesis CL(a-13:0/i-18:0/i-21:0/i-14:0) (SMP47467); Cardiolipin Biosynthesis CL(a-13:0/i-18:0/i-21:0/i-15:0) (SMP47468); Cardiolipin Biosynthesis CL(a-13:0/i-18:0/i-21:0/i-16:0) (SMP47469); Cardiolipin Biosynthesis CL(a-13:0/i-18:0/i-21:0/i-17:0) (SMP47470); Cardiolipin Biosynthesis CL(a-13:0/i-18:0/i-21:0/i-18:0) (SMP47471); Cardiolipin Biosynthesis CL(a-13:0/i-18:0/i-21:0/i-19:0) (SMP47472); Cardiolipin Biosynthesis CL(a-13:0/i-18:0/i-21:0/i-20:0) (SMP47473); Cardiolipin Biosynthesis CL(a-13:0/i-18:0/i-21:0/i-21:0) (SMP47474); Cardiolipin Biosynthesis CL(a-13:0/i-18:0/i-21:0/i-22:0) (SMP47475); Cardiolipin Biosynthesis CL(a-13:0/i-18:0/i-21:0/i-24:0) (SMP47476); Cardiolipin Biosynthesis CL(a-13:0/i-18:0/i-22:0/18:2(9Z,11Z)) (SMP47477); Cardiolipin Biosynthesis CL(a-13:0/i-18:0/i-22:0/a-13:0) (SMP47478); Cardiolipin Biosynthesis CL(a-13:0/i-18:0/i-22:0/a-15:0) (SMP47479); Cardiolipin Biosynthesis CL(a-13:0/i-18:0/i-22:0/a-17:0) (SMP47480); Cardiolipin Biosynthesis CL(a-13:0/i-18:0/i-22:0/a-21:0) (SMP47481); Cardiolipin Biosynthesis CL(a-13:0/i-18:0/i-22:0/a-25:0) (SMP47482); Cardiolipin Biosynthesis CL(a-13:0/i-18:0/i-22:0/i-12:0) (SMP47483); Cardiolipin Biosynthesis CL(a-13:0/i-18:0/i-22:0/i-13:0) (SMP47484); Cardiolipin Biosynthesis CL(a-13:0/i-18:0/i-22:0/i-14:0) (SMP47485); Cardiolipin Biosynthesis CL(a-13:0/i-18:0/i-22:0/i-15:0) (SMP47486); Cardiolipin Biosynthesis CL(a-13:0/i-18:0/i-22:0/i-16:0) (SMP47487); Cardiolipin Biosynthesis CL(a-13:0/i-18:0/i-22:0/i-17:0) (SMP47488); Cardiolipin Biosynthesis CL(a-13:0/i-18:0/i-22:0/i-18:0) (SMP47489); Cardiolipin Biosynthesis CL(a-13:0/i-18:0/i-22:0/i-19:0) (SMP47490); Cardiolipin Biosynthesis CL(a-13:0/i-18:0/i-22:0/i-20:0) (SMP47491); Cardiolipin Biosynthesis CL(a-13:0/i-18:0/i-22:0/i-21:0) (SMP47492); Cardiolipin Biosynthesis CL(a-13:0/i-18:0/i-22:0/i-22:0) (SMP47493); Cardiolipin Biosynthesis CL(a-13:0/i-18:0/i-22:0/i-24:0) (SMP47494); Cardiolipin Biosynthesis CL(a-13:0/i-18:0/i-24:0/18:2(9Z,11Z)) (SMP47495); Cardiolipin Biosynthesis CL(a-13:0/i-18:0/i-24:0/a-13:0) (SMP47496); Cardiolipin Biosynthesis CL(a-13:0/i-18:0/i-24:0/a-15:0) (SMP47497); Cardiolipin Biosynthesis CL(a-13:0/i-18:0/i-24:0/a-17:0) (SMP47498); Cardiolipin Biosynthesis CL(a-13:0/i-18:0/i-24:0/a-21:0) (SMP47499); Cardiolipin Biosynthesis CL(a-13:0/i-18:0/i-24:0/a-25:0) (SMP47500); Cardiolipin Biosynthesis CL(a-13:0/i-18:0/i-24:0/i-12:0) (SMP47501); Cardiolipin Biosynthesis CL(a-13:0/i-18:0/i-24:0/i-13:0) (SMP47502); Cardiolipin Biosynthesis CL(a-13:0/i-18:0/i-24:0/i-14:0) (SMP47503); Cardiolipin Biosynthesis CL(a-13:0/i-18:0/i-24:0/i-15:0) (SMP47504); Cardiolipin Biosynthesis CL(a-13:0/i-18:0/i-24:0/i-16:0) (SMP47505); Cardiolipin Biosynthesis CL(a-13:0/i-18:0/i-24:0/i-17:0) (SMP47506); Cardiolipin Biosynthesis CL(a-13:0/i-18:0/i-24:0/i-18:0) (SMP47507); Cardiolipin Biosynthesis CL(a-13:0/i-18:0/i-24:0/i-19:0) (SMP47508); Cardiolipin Biosynthesis CL(a-13:0/i-18:0/i-24:0/i-20:0) (SMP47509); Cardiolipin Biosynthesis CL(a-13:0/i-18:0/i-24:0/i-21:0) (SMP47510); Cardiolipin Biosynthesis CL(a-13:0/i-18:0/i-24:0/i-22:0) (SMP47511); Cardiolipin Biosynthesis CL(a-13:0/i-18:0/i-24:0/i-24:0) (SMP47512); Cardiolipin Biosynthesis CL(a-13:0/i-19:0/18:2(9Z,11Z)/18:2(9Z,11Z)) (SMP47513); Cardiolipin Biosynthesis CL(a-13:0/i-19:0/18:2(9Z,11Z)/a-13:0) (SMP47514); Cardiolipin Biosynthesis CL(a-13:0/i-19:0/18:2(9Z,11Z)/a-15:0) (SMP47515); Cardiolipin Biosynthesis CL(a-13:0/i-19:0/18:2(9Z,11Z)/a-17:0) (SMP47516); Cardiolipin Biosynthesis CL(a-13:0/i-19:0/18:2(9Z,11Z)/a-21:0) (SMP47517); Cardiolipin Biosynthesis CL(a-13:0/i-19:0/18:2(9Z,11Z)/a-25:0) (SMP47518); Cardiolipin Biosynthesis CL(a-13:0/i-19:0/18:2(9Z,11Z)/i-12:0) (SMP47519); Cardiolipin Biosynthesis CL(a-13:0/i-19:0/18:2(9Z,11Z)/i-13:0) (SMP47520); Cardiolipin Biosynthesis CL(a-13:0/i-19:0/18:2(9Z,11Z)/i-14:0) (SMP47521); Cardiolipin Biosynthesis CL(a-13:0/i-19:0/18:2(9Z,11Z)/i-15:0) (SMP47522); Cardiolipin Biosynthesis CL(a-13:0/i-19:0/18:2(9Z,11Z)/i-16:0) (SMP47523); Cardiolipin Biosynthesis CL(a-13:0/i-19:0/18:2(9Z,11Z)/i-17:0) (SMP47524); Cardiolipin Biosynthesis CL(a-13:0/i-19:0/18:2(9Z,11Z)/i-18:0) (SMP47525); Cardiolipin Biosynthesis CL(a-13:0/i-19:0/18:2(9Z,11Z)/i-19:0) (SMP47526); Cardiolipin Biosynthesis CL(a-13:0/i-19:0/18:2(9Z,11Z)/i-20:0) (SMP47527); Cardiolipin Biosynthesis CL(a-13:0/i-19:0/18:2(9Z,11Z)/i-21:0) (SMP47528); Cardiolipin Biosynthesis CL(a-13:0/i-19:0/18:2(9Z,11Z)/i-22:0) (SMP47529); Cardiolipin Biosynthesis CL(a-13:0/i-19:0/18:2(9Z,11Z)/i-24:0) (SMP47530); Cardiolipin Biosynthesis CL(a-13:0/i-19:0/a-13:0/18:2(9Z,11Z)) (SMP47531); Cardiolipin Biosynthesis CL(a-13:0/i-19:0/a-13:0/a-13:0) (SMP47532); Cardiolipin Biosynthesis CL(a-13:0/i-19:0/a-13:0/a-15:0) (SMP47533); Cardiolipin Biosynthesis CL(a-13:0/i-19:0/a-13:0/a-17:0) (SMP47534); Cardiolipin Biosynthesis CL(a-13:0/i-19:0/a-13:0/a-21:0) (SMP47535); Cardiolipin Biosynthesis CL(a-13:0/i-19:0/a-13:0/a-25:0) (SMP47536); Cardiolipin Biosynthesis CL(a-13:0/i-19:0/a-13:0/i-12:0) (SMP47537); Cardiolipin Biosynthesis CL(a-13:0/i-19:0/a-13:0/i-13:0) (SMP47538); Cardiolipin Biosynthesis CL(a-13:0/i-19:0/a-13:0/i-14:0) (SMP47539); Cardiolipin Biosynthesis CL(a-13:0/i-19:0/a-13:0/i-15:0) (SMP47540); Cardiolipin Biosynthesis CL(a-13:0/i-19:0/a-13:0/i-16:0) (SMP47541); Cardiolipin Biosynthesis CL(a-13:0/i-19:0/a-13:0/i-17:0) (SMP47542); Cardiolipin Biosynthesis CL(a-13:0/i-19:0/a-13:0/i-18:0) (SMP47543); Cardiolipin Biosynthesis CL(a-13:0/i-19:0/a-13:0/i-19:0) (SMP47544); Cardiolipin Biosynthesis CL(a-13:0/i-19:0/a-13:0/i-20:0) (SMP47545); Cardiolipin Biosynthesis CL(a-13:0/i-19:0/a-13:0/i-21:0) (SMP47546); Cardiolipin Biosynthesis CL(a-13:0/i-19:0/a-13:0/i-22:0) (SMP47547); Cardiolipin Biosynthesis CL(a-13:0/i-19:0/a-13:0/i-24:0) (SMP47548); Cardiolipin Biosynthesis CL(a-13:0/i-19:0/a-15:0/18:2(9Z,11Z)) (SMP47549); Cardiolipin Biosynthesis CL(a-13:0/i-19:0/a-15:0/a-13:0) (SMP47550); Cardiolipin Biosynthesis CL(a-13:0/i-19:0/a-15:0/a-15:0) (SMP47551); Cardiolipin Biosynthesis CL(a-13:0/i-19:0/a-15:0/a-17:0) (SMP47552); Cardiolipin Biosynthesis CL(a-13:0/i-19:0/a-15:0/a-21:0) (SMP47553); Cardiolipin Biosynthesis CL(a-13:0/i-19:0/a-15:0/a-25:0) (SMP47554); Cardiolipin Biosynthesis CL(a-13:0/i-19:0/a-15:0/i-12:0) (SMP47555); Cardiolipin Biosynthesis CL(a-13:0/i-19:0/a-15:0/i-13:0) (SMP47556); Cardiolipin Biosynthesis CL(a-13:0/i-19:0/a-15:0/i-14:0) (SMP47557); Cardiolipin Biosynthesis CL(a-13:0/i-19:0/a-15:0/i-15:0) (SMP47558); Cardiolipin Biosynthesis CL(a-13:0/i-19:0/a-15:0/i-16:0) (SMP47559); Cardiolipin Biosynthesis CL(a-13:0/i-19:0/a-15:0/i-17:0) (SMP47560); Cardiolipin Biosynthesis CL(a-13:0/i-19:0/a-15:0/i-18:0) (SMP47561); Cardiolipin Biosynthesis CL(a-13:0/i-19:0/a-15:0/i-19:0) (SMP47562); Cardiolipin Biosynthesis CL(a-13:0/i-19:0/a-15:0/i-20:0) (SMP47563); Cardiolipin Biosynthesis CL(a-13:0/i-19:0/a-15:0/i-21:0) (SMP47564); Cardiolipin Biosynthesis CL(a-13:0/i-19:0/a-15:0/i-22:0) (SMP47565); Cardiolipin Biosynthesis CL(a-13:0/i-19:0/a-15:0/i-24:0) (SMP47566); Cardiolipin Biosynthesis CL(a-13:0/i-19:0/a-17:0/18:2(9Z,11Z)) (SMP47567); Cardiolipin Biosynthesis CL(a-13:0/i-19:0/a-17:0/a-13:0) (SMP47568); Cardiolipin Biosynthesis CL(a-13:0/i-19:0/a-17:0/a-15:0) (SMP47569); Cardiolipin Biosynthesis CL(a-13:0/i-19:0/a-17:0/a-17:0) (SMP47570); Cardiolipin Biosynthesis CL(a-13:0/i-19:0/a-17:0/a-21:0) (SMP47571); Cardiolipin Biosynthesis CL(a-13:0/i-19:0/a-17:0/a-25:0) (SMP47572); Cardiolipin Biosynthesis CL(a-13:0/i-19:0/a-17:0/i-12:0) (SMP47573); Cardiolipin Biosynthesis CL(a-13:0/i-19:0/a-17:0/i-13:0) (SMP47574); Cardiolipin Biosynthesis CL(a-13:0/i-19:0/a-17:0/i-14:0) (SMP47575); Cardiolipin Biosynthesis CL(a-13:0/i-19:0/a-17:0/i-15:0) (SMP47576); Cardiolipin Biosynthesis CL(a-13:0/i-19:0/a-17:0/i-16:0) (SMP47577); Cardiolipin Biosynthesis CL(a-13:0/i-19:0/a-17:0/i-17:0) (SMP47578); Cardiolipin Biosynthesis CL(a-13:0/i-19:0/a-17:0/i-18:0) (SMP47579); Cardiolipin Biosynthesis CL(a-13:0/i-19:0/a-17:0/i-19:0) (SMP47580); Cardiolipin Biosynthesis CL(a-13:0/i-19:0/a-17:0/i-20:0) (SMP47581); Cardiolipin Biosynthesis CL(a-13:0/i-19:0/a-17:0/i-21:0) (SMP47582); Cardiolipin Biosynthesis CL(a-13:0/i-19:0/a-17:0/i-22:0) (SMP47583); Cardiolipin Biosynthesis CL(a-13:0/i-19:0/a-17:0/i-24:0) (SMP47584); Cardiolipin Biosynthesis CL(a-13:0/i-19:0/a-21:0/18:2(9Z,11Z)) (SMP47585); Cardiolipin Biosynthesis CL(a-13:0/i-19:0/a-21:0/a-13:0) (SMP47586); Cardiolipin Biosynthesis CL(a-13:0/i-19:0/a-21:0/a-15:0) (SMP47587); Cardiolipin Biosynthesis CL(a-13:0/i-19:0/a-21:0/a-17:0) (SMP47588); Cardiolipin Biosynthesis CL(a-13:0/i-19:0/a-21:0/a-21:0) (SMP47589); Cardiolipin Biosynthesis CL(a-13:0/i-19:0/a-21:0/a-25:0) (SMP47590); Cardiolipin Biosynthesis CL(a-13:0/i-19:0/a-21:0/i-12:0) (SMP47591); Cardiolipin Biosynthesis CL(a-13:0/i-19:0/a-21:0/i-13:0) (SMP47592); Cardiolipin Biosynthesis CL(a-13:0/i-19:0/a-21:0/i-14:0) (SMP47593); Cardiolipin Biosynthesis CL(a-13:0/i-19:0/a-21:0/i-15:0) (SMP47594); Cardiolipin Biosynthesis CL(a-13:0/i-19:0/a-21:0/i-16:0) (SMP47595); Cardiolipin Biosynthesis CL(a-13:0/i-19:0/a-21:0/i-17:0) (SMP47596); Cardiolipin Biosynthesis CL(a-13:0/i-19:0/a-21:0/i-18:0) (SMP47597); Cardiolipin Biosynthesis CL(a-13:0/i-19:0/a-21:0/i-19:0) (SMP47598); Cardiolipin Biosynthesis CL(a-13:0/i-19:0/a-21:0/i-20:0) (SMP47599); Cardiolipin Biosynthesis CL(a-13:0/i-19:0/a-21:0/i-21:0) (SMP47600); Cardiolipin Biosynthesis CL(a-13:0/i-19:0/a-21:0/i-22:0) (SMP47601); Cardiolipin Biosynthesis CL(a-13:0/i-19:0/a-21:0/i-24:0) (SMP47602); Cardiolipin Biosynthesis CL(a-13:0/i-19:0/a-25:0/18:2(9Z,11Z)) (SMP47603); Cardiolipin Biosynthesis CL(a-13:0/i-19:0/a-25:0/a-13:0) (SMP47604); Cardiolipin Biosynthesis CL(a-13:0/i-19:0/a-25:0/a-15:0) (SMP47605); Cardiolipin Biosynthesis CL(a-13:0/i-19:0/a-25:0/a-17:0) (SMP47606); Cardiolipin Biosynthesis CL(a-13:0/i-19:0/a-25:0/a-21:0) (SMP47607); Cardiolipin Biosynthesis CL(a-13:0/i-19:0/a-25:0/a-25:0) (SMP47608); Cardiolipin Biosynthesis CL(a-13:0/i-19:0/a-25:0/i-12:0) (SMP47609); Cardiolipin Biosynthesis CL(a-13:0/i-19:0/a-25:0/i-13:0) (SMP47610); Cardiolipin Biosynthesis CL(a-13:0/i-19:0/a-25:0/i-14:0) (SMP47611); Cardiolipin Biosynthesis CL(a-13:0/i-19:0/a-25:0/i-15:0) (SMP47612); Cardiolipin Biosynthesis CL(a-13:0/i-19:0/a-25:0/i-16:0) (SMP47613); Cardiolipin Biosynthesis CL(a-13:0/i-19:0/a-25:0/i-17:0) (SMP47614); Cardiolipin Biosynthesis CL(a-13:0/i-19:0/a-25:0/i-18:0) (SMP47615); Cardiolipin Biosynthesis CL(a-13:0/i-19:0/a-25:0/i-19:0) (SMP47616); Cardiolipin Biosynthesis CL(a-13:0/i-19:0/a-25:0/i-20:0) (SMP47617); Cardiolipin Biosynthesis CL(a-13:0/i-19:0/a-25:0/i-21:0) (SMP47618); Cardiolipin Biosynthesis CL(a-13:0/i-19:0/a-25:0/i-22:0) (SMP47619); Cardiolipin Biosynthesis CL(a-13:0/i-19:0/a-25:0/i-24:0) (SMP47620); Cardiolipin Biosynthesis CL(a-13:0/i-19:0/i-12:0/18:2(9Z,11Z)) (SMP47621); Cardiolipin Biosynthesis CL(a-13:0/i-19:0/i-12:0/a-13:0) (SMP47622); Cardiolipin Biosynthesis CL(a-13:0/i-19:0/i-12:0/a-15:0) (SMP47623); Cardiolipin Biosynthesis CL(a-13:0/i-19:0/i-12:0/a-17:0) (SMP47624); Cardiolipin Biosynthesis CL(a-13:0/i-19:0/i-12:0/a-21:0) (SMP47625); Cardiolipin Biosynthesis CL(a-13:0/i-19:0/i-12:0/a-25:0) (SMP47626); Cardiolipin Biosynthesis CL(a-13:0/i-19:0/i-12:0/i-12:0) (SMP47627); Cardiolipin Biosynthesis CL(a-13:0/i-19:0/i-12:0/i-13:0) (SMP47628); Cardiolipin Biosynthesis CL(a-13:0/i-19:0/i-12:0/i-14:0) (SMP47629); Cardiolipin Biosynthesis CL(a-13:0/i-19:0/i-12:0/i-15:0) (SMP47630); Cardiolipin Biosynthesis CL(a-13:0/i-19:0/i-12:0/i-16:0) (SMP47631); Cardiolipin Biosynthesis CL(a-13:0/i-19:0/i-12:0/i-17:0) (SMP47632); Cardiolipin Biosynthesis CL(a-13:0/i-19:0/i-12:0/i-18:0) (SMP47633); Cardiolipin Biosynthesis CL(a-13:0/i-19:0/i-12:0/i-19:0) (SMP47634); Cardiolipin Biosynthesis CL(a-13:0/i-19:0/i-12:0/i-20:0) (SMP47635); Cardiolipin Biosynthesis CL(a-13:0/i-19:0/i-12:0/i-21:0) (SMP47636); Cardiolipin Biosynthesis CL(a-13:0/i-19:0/i-12:0/i-22:0) (SMP47637); Cardiolipin Biosynthesis CL(a-13:0/i-19:0/i-12:0/i-24:0) (SMP47638); Cardiolipin Biosynthesis CL(a-13:0/i-19:0/i-13:0/18:2(9Z,11Z)) (SMP47639); Cardiolipin Biosynthesis CL(a-13:0/i-19:0/i-13:0/a-13:0) (SMP47640); Cardiolipin Biosynthesis CL(a-13:0/i-19:0/i-13:0/a-15:0) (SMP47641); Cardiolipin Biosynthesis CL(a-13:0/i-19:0/i-13:0/a-17:0) (SMP47642)